One subsystem of SRR22360838_bin.1 (ParkinsonLab/Chicken_microbiome), a genome-scale metabolic model of an organism or community that the file does not name: 4 reactions and 1 gene.

1. Ethanol:NADP+ oxidoreductase, EC 1.1.1.2
   NADP + Ethanol ⇌ H+ + NADPH + Acetaldehyde  (cytosol)
   Genes: k141_8569_7168_6092

2. Glycerol:NADP+ oxidoreductase, EC 1.1.1.21, 1.1.1.139
   NADP + Glycerol ⇌ H+ + NADPH + D-Glyceraldehyde  (cytosol)
   Genes: k141_8569_7168_6092

3. indole-3-ethanol:NADP+ oxidoreductase, EC 1.1.1.2
   NADP + Tryptophol ⇌ H+ + NADPH + Indoleacetaldehyde  (cytosol)
   Genes: k141_8569_7168_6092

4. 6-Hydroxyhexanoate:NADP+ oxidoreductase, EC 1.1.1.2
   NADP + 6-Hydroxyhexanoate ⇌ H+ + NADPH + 6-Oxohexanoate  (cytosol)
   Genes: k141_8569_7168_6092

Subsystem: pyruvate fermentation to butanol I